A KEGG organism pathway
Organism: Mycolicibacterium rhodesiae (Prokaryotes > Bacteria > Actinomycetota > Mycolicibacterium)
The steps and any description are KEGG's general ones. This genome's genes are matched to them by orthology.

[Reaction sequence 1]
Step 1: D-Fructose 6-phosphate => D-Glucosamine 6-phosphate. L-Glutamine + D-Fructose 6-phosphate <=> L-Glutamate + D-Glucosamine 6-phosphate (R00768, EC 2.6.1.16). Catalysed by glutamine---fructose-6-phosphate transaminase (isomerizing): MycrhN_0595.
Step 2: D-Glucosamine 6-phosphate => alpha-D-Glucosamine 1-phosphate. alpha-D-Glucosamine 1-phosphate <=> D-Glucosamine 6-phosphate (R02060, EC 5.4.2.10). Catalysed by phosphoglucosamine mutase: MycrhN_0605.
Step 3: alpha-D-Glucosamine 1-phosphate => N-Acetyl-alpha-D-glucosamine 1-phosphate. Acetyl-CoA + alpha-D-Glucosamine 1-phosphate <=> CoA + N-Acetyl-alpha-D-glucosamine 1-phosphate (R05332, EC 2.3.1.157). Catalysed by bifunctional UDP-N-acetylglucosamine pyrophosphorylase / glucosamine-1-phosphate N-acetyltransferase: MycrhN_3416.
Step 4: N-Acetyl-alpha-D-glucosamine 1-phosphate => UDP-N-acetyl-alpha-D-glucosamine. UTP + N-Acetyl-alpha-D-glucosamine 1-phosphate <=> Diphosphate + UDP-N-acetyl-alpha-D-glucosamine (R00416, EC 2.7.7.23). Catalysed by bifunctional UDP-N-acetylglucosamine pyrophosphorylase / glucosamine-1-phosphate N-acetyltransferase: MycrhN_3416.
Step 5: UDP-N-acetyl-alpha-D-glucosamine => UDP-N-acetyl-3-(1-carboxyvinyl)-D-glucosamine. Phosphoenolpyruvate + UDP-N-acetyl-alpha-D-glucosamine <=> UDP-N-acetyl-3-(1-carboxyvinyl)-D-glucosamine + Orthophosphate (R00660, EC 2.5.1.7). Catalysed by UDP-N-acetylglucosamine 1-carboxyvinyltransferase: MycrhN_3838.
Step 6: UDP-N-acetyl-3-(1-carboxyvinyl)-D-glucosamine => UDP-N-acetylmuramate. UDP-N-acetylmuramate + NAD+ <=> UDP-N-acetyl-3-(1-carboxyvinyl)-D-glucosamine + NADH + H+ (R03191, EC 1.3.1.98). Catalysed by UDP-N-acetylmuramate dehydrogenase: MycrhN_1127. Alternatively: UDP-N-acetylmuramate + NADP+ <=> UDP-N-acetyl-3-(1-carboxyvinyl)-D-glucosamine + NADPH + H+ (R03192, EC 1.3.1.98). Catalysed by UDP-N-acetylmuramate dehydrogenase: MycrhN_1127.

[Reaction sequence 2]
Step 1: alpha-D-Glucose => alpha-D-Glucose 6-phosphate. ATP + alpha-D-Glucose <=> ADP + alpha-D-Glucose 6-phosphate (R01786, EC 2.7.1.2). Catalysed by glucokinase: MycrhN_0750. Alternatively: Polyphosphate + alpha-D-Glucose <=> Polyphosphate + alpha-D-Glucose 6-phosphate (R02189, EC 2.7.1.63). Catalysed by polyphosphate glucokinase: MycrhN_5563.
Step 2: alpha-D-Glucose 6-phosphate => D-Glucose 1-phosphate. D-Glucose 1-phosphate <=> alpha-D-Glucose 6-phosphate (R00959, EC 5.4.2.2). Catalysed by phosphoglucomutase: MycrhN_6147.
Step 3: D-Glucose 1-phosphate => UDP-glucose. UTP + D-Glucose 1-phosphate <=> Diphosphate + UDP-glucose (R00289, EC 2.7.7.9). Catalysed by UTP--glucose-1-phosphate uridylyltransferase: MycrhN_3350.

[Reaction sequence 3]
Step 1: D-Glucose 1-phosphate => dTDP-glucose. dTTP + D-Glucose 1-phosphate <=> Diphosphate + dTDP-glucose (R02328, EC 2.7.7.24). Catalysed by glucose-1-phosphate thymidylyltransferase: MycrhN_1360.
Step 2: dTDP-glucose => dTDP-4-oxo-6-deoxy-D-glucose. dTDP-glucose <=> dTDP-4-oxo-6-deoxy-D-glucose + H2O (R06513, EC 4.2.1.46). Catalysed by dTDP-glucose 4,6-dehydratase: MycrhN_0637.
Step 3: dTDP-4-oxo-6-deoxy-D-glucose <=> dTDP-4-dehydro-beta-L-rhamnose (R06514, EC 5.1.3.13). Catalysed by dTDP-4-dehydrorhamnose 3,5-epimerase: MycrhN_0638.
Step 4: dTDP-4-dehydro-beta-L-rhamnose => dTDP-L-rhamnose. dTDP-L-rhamnose + NADP+ <=> dTDP-4-dehydro-beta-L-rhamnose + NADPH + H+ (R02777, EC 1.1.1.133). Catalysed by dTDP-4-dehydrorhamnose reductase: MycrhN_0427.

[Reaction sequence 4]
Step 1: D-Fructose 6-phosphate <=> D-Mannose 6-phosphate. D-Mannose 6-phosphate <=> D-Fructose 6-phosphate (R00772, EC 5.3.1.8). Catalysed by mannose-6-phosphate isomerase: MycrhN_0416.
Step 2: D-Mannose 6-phosphate <=> D-Mannose 1-phosphate (R01818, EC 5.4.2.8). Catalysed by phosphomannomutase: MycrhN_0418, MycrhN_0487.
Step 3: D-Mannose 1-phosphate => GDP-mannose. GTP + D-Mannose 1-phosphate <=> Diphosphate + GDP-mannose (R00885, EC 2.7.7.13). Catalysed by mannose-1-phosphate guanylyltransferase: MycrhN_0425.

[Reaction sequence 5]
Step 1: GDP-mannose => GDP-4-dehydro-6-deoxy-D-mannose. GDP-mannose <=> GDP-4-dehydro-6-deoxy-D-mannose + H2O (R00888, EC 4.2.1.47). Catalysed by GDPmannose 4,6-dehydratase: MycrhN_0302, MycrhN_4913.
Step 2: GDP-4-dehydro-6-deoxy-D-mannose => GDP-L-fucose. GDP-L-fucose + NADP+ <=> GDP-4-dehydro-6-deoxy-D-mannose + NADPH + H+ (R05692, EC 1.1.1.271). Catalysed by GDP-L-fucose synthase: MycrhN_0301, MycrhN_4912.

[Reaction sequence 6]
Step 1: UDP-glucose => UDP-glucuronate. UDP-glucose + H2O + 2 NAD+ <=> UDP-glucuronate + 2 NADH + 2 H+ (R00286, EC 1.1.1.22). Catalysed by UDPglucose 6-dehydrogenase: MycrhN_1365.
Step 2: UDP-glucuronate <=> UDP-D-galacturonate (R01385, EC 5.1.3.6). Catalysed by UDP-glucuronate 4-epimerase: MycrhN_3741, MycrhN_3979.

[Reaction sequence 7]
Step 1: UDP-glucose <=> UDP-alpha-D-galactose (R00291, EC 5.1.3.2). Catalysed by UDP-glucose 4-epimerase: MycrhN_1109, MycrhN_2168, MycrhN_2596.
Step 2: UDP-alpha-D-galactose <=> UDP-alpha-D-galactofuranose (R00505, EC 5.4.99.9). Catalysed by UDP-galactopyranose mutase: MycrhN_1934.

[Further reactions]
UDP-N-acetyl-alpha-D-glucosamine => UDP-N-acetyl-2-amino-2-deoxy-D-glucuronate. UDP-N-acetyl-alpha-D-glucosamine + 2 NAD+ + H2O <=> UDP-N-acetyl-2-amino-2-deoxy-D-glucuronate + 2 NADH + 2 H+ (R00421, EC 1.1.1.136). Catalysed by UDP-N-acetyl-D-glucosamine dehydrogenase: MycrhN_1278.
dTDP-4-oxo-6-deoxy-D-glucose => dTDP-4-amino-4,6-dideoxy-D-galactose. dTDP-4-amino-4,6-dideoxy-D-galactose + 2-Oxoglutarate <=> dTDP-4-oxo-6-deoxy-D-glucose + L-Glutamate (R04438, EC 2.6.1.59). Catalysed by dTDP-4-amino-4,6-dideoxygalactose transaminase: MycrhN_0309.
D-Glucose 1-phosphate => ADP-glucose. ATP + D-Glucose 1-phosphate <=> Diphosphate + ADP-glucose (R00948, EC 2.7.7.27). Catalysed by glucose-1-phosphate adenylyltransferase: MycrhN_3683.
dTDP-6-deoxy-beta-L-talose <=> dTDP-L-rhamnose (R10279, EC 5.1.3.25). Catalysed by dTDP-L-rhamnose 4-epimerase: MycrhN_0320, MycrhN_1070.
alpha-D-Glucose 6-phosphate <=> D-Fructose 6-phosphate (R13199, EC 5.3.1.9). Catalysed by glucose-6-phosphate isomerase: MycrhN_3308.
UDP-L-arabinose <=> UDP-L-arabinofuranose (R09009, EC 5.4.99.9). Catalysed by UDP-galactopyranose mutase: MycrhN_1934.
D-Fructose => D-Fructose 6-phosphate. ATP + D-Fructose <=> ADP + D-Fructose 6-phosphate (R00760, EC 2.7.1.4). Catalysed by fructokinase: MycrhN_3277.

Name of this pathway: Biosynthesis of nucleotide sugars - Mycolicibacterium rhodesiae
KEGG pathway mrh01250
Class: Pathway map

[Modules complete in this genome]
UDP-Glc biosynthesis, Glc => UDP-Glc (M00549)
dTDP-L-Rha biosynthesis, Glc-1P => dTDP-L-Rha (M00793)
UDP-GlcNAc biosynthesis, prokaryotes, Fru-6P => UDP-GlcNAc (M00909)
UDP-MurNAc biosynthesis, Fru-6P => UDP-MurNAc (M00995)
GDP-L-Fuc biosynthesis, GDP-Man => GDP-L-Fuc (M01016)
UDP-GlcA/GalA biosynthesis, UDP-Glc => UDP-GlcA => UDP-GalA (M00999)
UDP-Galf biosynthesis, UDP-Glc => UDP-Galf (M01004)
GDP-Man biosynthesis, Fru-6P => GDP-Man (M01000)
